One subsystem of The Consensus Genome-Scale Metabolic Model of Yeast (hongzhonglu/digital_cell_course), a genome-scale metabolic model of Saccharomyces cerevisiae S288C: 30 reactions and 11 genes.

- acetyl-CoA + ACP1 ⇌ acetyl-ACP + CoA in the mitochondrion. acetyl-CoA ACP transacylase, encoded by ACP1. PMID 15387819.
- acetyl-CoA + ATP + bicarbonate → ADP + H+ + malonyl-CoA + phosphate in the cytoplasm. acetyl-CoA carboxylase, reaction (EC 6.3.4.14), encoded by BPL1 and ACC1.
- acetyl-CoA + 21 H+ + 7 malonyl-CoA + 14 NADPH → 7 CO2 + 7 CoA + 7 H2O + 14 NADP(+) + palmitoyl-CoA in the cytoplasm. fatty-acyl-CoA synthase (n-C16:0CoA) (EC 2.3.1.86), encoded by FAS1 and FAS2. PMID 22345606.
- acetyl-CoA + 24 H+ + 8 malonyl-CoA + 16 NADPH → 8 CO2 + 8 CoA + 8 H2O + 16 NADP(+) + stearoyl-CoA in the cytoplasm. fatty-acyl-CoA synthase (n-C18:0CoA) (EC 2.3.1.86), encoded by FAS1 and FAS2. PMID 22345606.
- 3-hydroxybutanoyl-ACP ⇌ H2O + trans-but-2-enoyl-ACP in the mitochondrion. 3-hydroxyacyl-thioester dehydratase (trans-but-2-enoyl-ACP) (EC 4.2.1.-), encoded by HTD2. PMID 15387819.
- 3-hydroxyhexanoyl-ACP ⇌ H2O + trans-hex-2-enoyl-ACP in the mitochondrion. 3-hydroxyacyl-thioester dehydratase (trans-hex-2-enoyl-ACP) (EC 4.2.1.-), encoded by HTD2. PMID 15387819.
- 3-hydroxyoctanoyl-ACP ⇌ H2O + trans-oct-2-enoyl-ACP in the mitochondrion. 3-hydroxyacyl-thioester dehydratase (trans-oct-2-enoyl-ACP) (EC 4.2.1.-), encoded by HTD2. PMID 15387819. MetaNetX ID curated (PR #220)
- CoA + ATP + laurate ⇌ lauroyl-CoA + AMP + diphosphate in the endoplasmic reticulum membrane. fatty-acid--CoA ligase (dodecanoate), ER membrane (EC 6.2.1.3), encoded by FAA1. PMID 22345606.
- CoA + ATP + myristate ⇌ myristoyl-CoA + AMP + diphosphate in the endoplasmic reticulum membrane. fatty-acid--CoA ligase (tetradecanoate), ER membrane (EC 6.2.1.3), encoded by FAA4 or FAA1. PMID 22345606.
- CoA + ATP + palmitate ⇌ palmitoyl-CoA + AMP + diphosphate in the endoplasmic reticulum membrane. fatty-acid--CoA ligase (hexadecanoate), ER membrane (EC 6.2.1.3), encoded by FAA4 or FAA1. PMID 22345606.
- CoA + ATP + palmitoleate ⇌ palmitoleoyl-CoA(4-) + AMP + diphosphate in the endoplasmic reticulum membrane. fatty-acid--CoA ligase (hexadecenoate), ER membrane (EC 6.2.1.3), encoded by FAA4 or FAA1. PMID 22345606.
- CoA + ATP + stearate ⇌ stearoyl-CoA + AMP + diphosphate in the endoplasmic reticulum membrane. fatty-acid--CoA ligase (octadecanoate), ER membrane (EC 6.2.1.3), encoded by FAA4 or FAA1. PMID 22345606.
- CoA + ATP + oleate ⇌ oleoyl-CoA + AMP + diphosphate in the endoplasmic reticulum membrane. fatty-acid--CoA ligase (octadecenoate), ER membrane (EC 6.2.1.3), encoded by FAA4 or FAA1. PMID 22345606.
- CoA + ATP + laurate ⇌ diphosphate + AMP + lauroyl-CoA in the lipid particle. fatty-acid--CoA ligase (dodecanoate), lipid particle (EC 6.2.1.3), encoded by FAA1. PMID 22345606.
- CoA + ATP + myristate ⇌ diphosphate + AMP + myristoyl-CoA in the lipid particle. fatty-acid--CoA ligase (tetradecanoate), lipid particle (EC 6.2.1.3), encoded by FAA4 or FAA1. PMID 22345606.
- CoA + ATP + palmitate ⇌ diphosphate + AMP + palmitoyl-CoA in the lipid particle. fatty-acid--CoA ligase (hexadecanoate), lipid particle (EC 6.2.1.3), encoded by FAA4 or FAA1. PMID 22345606.
- CoA + ATP + palmitoleate ⇌ diphosphate + AMP + palmitoleoyl-CoA(4-) in the lipid particle. fatty-acid--CoA ligase (hexadecenoate), lipid particle (EC 6.2.1.3), encoded by FAA4 or FAA1. PMID 22345606.
- CoA + ATP + stearate ⇌ diphosphate + AMP + stearoyl-CoA in the lipid particle. fatty-acid--CoA ligase (octadecanoate), lipid particle (EC 6.2.1.3), encoded by FAA4 or FAA1. PMID 22345606.
- CoA + ATP + oleate ⇌ diphosphate + AMP + oleoyl-CoA in the lipid particle. fatty-acid--CoA ligase (octadecenoate), lipid particle (EC 6.2.1.3), encoded by FAA4 or FAA1. PMID 22345606.
- ATP + CoA + arachidate ⇌ AMP + diphosphate + icosanoyl-CoA in the cell envelope. fatty-acid--CoA ligase (arachidate), cell envelope (EC 6.2.1.3), encoded by FAA3. PMID 22345606.
- ATP + CoA + behenate ⇌ AMP + diphosphate + docosanoyl-CoA in the cell envelope. fatty-acid--CoA ligase (behenate), cell envelope (EC 6.2.1.3), encoded by FAA3. PMID 22345606.
- ATP + CoA + lignoceric acid ⇌ AMP + diphosphate + tetracosanoyl-CoA in the cell envelope. fatty-acid--CoA ligase (lignoceric acid), cell envelope (EC 6.2.1.3), encoded by FAA3. PMID 22345606.
- ATP + CoA + cerotic acid ⇌ AMP + diphosphate + hexacosanoyl-CoA in the cell envelope. fatty-acid--CoA ligase (cerotic acid), cell envelope (EC 6.2.1.3), encoded by FAA3. PMID 22345606.
- CoA + ATP + behenate ⇌ docosanoyl-CoA + AMP + diphosphate in the endoplasmic reticulum membrane. fatty-acid--CoA ligase (behenate), ER membrane, encoded by FAT1. PMID 22345606.
- CoA + ATP + lignoceric acid ⇌ tetracosanoyl-CoA + AMP + diphosphate in the endoplasmic reticulum membrane. fatty-acid--CoA ligase (lignoceric acid), ER membrane, encoded by FAT1. PMID 22345606.
- CoA + ATP + cerotic acid ⇌ hexacosanoyl-CoA + AMP + diphosphate in the endoplasmic reticulum membrane. fatty-acid--CoA ligase (cerotic acid), ER membrane, encoded by FAT1. PMID 22345606.
- CoA + ATP + behenate ⇌ diphosphate + AMP + docosanoyl-CoA in the lipid particle. fatty-acid--CoA ligase (behenate), lipid particle, encoded by FAT1. PMID 22345606.
- CoA + ATP + lignoceric acid ⇌ diphosphate + AMP + tetracosanoyl-CoA in the lipid particle. fatty-acid--CoA ligase (lignoceric acid), lipid particle, encoded by FAT1. PMID 22345606.
- CoA + ATP + cerotic acid ⇌ diphosphate + AMP + hexacosanoyl-CoA in the lipid particle. fatty-acid--CoA ligase (cerotic acid), lipid particle, encoded by FAT1. PMID 22345606.
- ATP + CoA + (9Z,12Z)-octadecadienoate → AMP + diphosphate + trans-2,cis-9-octadecadienoyl-CoA in the cytoplasm. long-chain-fatty-acid---CoA ligase (EC 6.2.1.3), encoded by FAA1 or FAA2 or FAA4 or FAA3. metabolites observed in metabolomics data (PR #156)

Genes: ACP1, BPL1, ACC1, FAS1, FAS2, HTD2, FAA1, FAA4, FAA3, FAT1, FAA2

Subsystem: Fatty acid biosynthesis